AGORA2 Escherichia coli ED1a: Ubiquinone and other terpenoid-quinone biosynthesis
Organism: Escherichia coli ED1a
28 reactions and 17 genes.

1. oxidoreductase (2OMMBOX), EC 1.14.13.-
   2-Octaprenyl-3-methyl-6-methoxy-1,4-benzoquinone + NADPH + O2 => H2O + NADP+ + 2-Octaprenyl-3-methyl-5-hydroxy-6-methoxy-1,4-benzoquinone  (cytosol)
   Genes: 585397.9.657_16.peg

2. 3-demethylubiquinone-9 3-o-methyltransferase (DMQMT2), EC 2.1.1.64
   S-Adenosyl-L-methionine + 2-Octaprenyl-3-methyl-5-hydroxy-6-methoxy-1,4-benzoquinone <=> S-Adenosyl-L-homocysteine + Ubiquinone-8  (cytosol)
   Genes: 585397.9.2697_11.peg or 585397.9.2697_11.peg

3. S-adenosylmethione,2-demthylmenaquinone methyltransferase (menaquinone 7) (AMMQT72)
   S-Adenosyl-L-homocysteine + Menaquinol 7 + NADP+ => 2-Demethylmenaquinone 7 + S-Adenosyl-L-methionine + NADPH  (cytosol)

4. 1,4-dihydroxy-2-naphthoate polyprenyltransferase (DHNAOT7), EC 2.5.1.74
   2-Demethylmenaquinone 7 + CO2 + NADH + Diphosphate => 1,4-Dihydroxy-2-naphthoate + all-trans-Heptaprenyl diphosphate + NAD+  (cytosol)

5. 1,4-dihydroxy-2-naphthoate octaprenyltransferase (DHNAOT)
   1,4-Dihydroxy-2-naphthoate + all-trans-Octaprenyl diphosphate => 2-Demethylmenaquinone 8 + CO2 + H+ + Diphosphate  (cytosol)
   Genes: 585397.9.4623.peg

6. S-adenosylmethione:2-demthylmenaquinone methyltransferase (menaquinone 8) (AMMQT8r)
   2-Demethylmenaquinone 8 + S-Adenosyl-L-methionine <=> S-Adenosyl-L-homocysteine + H+ + Menaquinone 8  (cytosol)
   Genes: 585397.9.4526.peg

7. 1,4-dihydroxy-2-naphthoate octaprenyltransferase (DHNAOT4), EC 2.5.1.74
   1,4-Dihydroxy-2-naphthoate + H+ + all-trans-Octaprenyl diphosphate => 2-Demethylmenaquinol 8 + CO2 + Diphosphate  (cytosol)

8. S-adenosylmethione:2-demthylmenaquinole methyltransferase (menaquinone 8) (AMMQLT8), EC 2.1.1.163
   2-Demethylmenaquinol 8 + S-Adenosyl-L-methionine => S-Adenosyl-L-homocysteine + H+ + Menaquinol 8  (cytosol)

9. 3-Dimethylubiquinonol 3-methyltransferase (DMQMT), EC 2.1.1.64
   2-Octaprenyl-3-methyl-5-hydroxy-6-methoxy-1,4-benzoquinol + S-Adenosyl-L-methionine => S-Adenosyl-L-homocysteine + H+ + Ubiquinol-8  (cytosol)

10. 2-octaprenyl-6-hydroxyphenol methylase (OHPHM), EC 2.1.1.222, 2.1.1.64
   2-Octaprenyl-6-hydroxyphenol + S-Adenosyl-L-methionine => 2-Octaprenyl-6-methoxyphenol + S-Adenosyl-L-homocysteine + H+  (cytosol)
   Genes: 585397.9.2697_11.peg or 585397.9.2697_11.peg

11. 2-octaprenyl-6-methoxyphenol hydroxylase (2OMPHH), EC 1.14.13.-
   2-Octaprenyl-6-methoxyphenol + O2 => 2-Octaprenyl-6-methoxy-1,4-benzoquinone + H2O  (cytosol)
   Genes: 585397.9.3368.peg

12. 2-octaprenyl-6-methoxyphenol hydroxylase (anaerobic) (OMPHHX3), EC 1.14.13.-
   2-Octaprenyl-6-methoxyphenol + 2 ATP + 3 H2O + NAD+ => 2-Octaprenyl-6-methoxy-1,4-benzoquinol + 2 ADP + 3 H+ + NADH + 2 phosphate  (cytosol)

13. 2-Octaprenyl-6-methoxy-benzoquinol methylase (OMBZLM), EC 2.1.1.201
   2-Octaprenyl-6-methoxy-1,4-benzoquinol + S-Adenosyl-L-methionine => 2-Octaprenyl-3-methyl-6-methoxy- 1,4-benzoquinol + S-Adenosyl-L-homocysteine + H+  (cytosol)

14. 2-Octaprenyl-3-methyl-6-methoxy-1,4-benzoquinol hydroxylase (anaerobic) (OMMBLHX3), EC 1.14.13.-
   2-Octaprenyl-3-methyl-6-methoxy- 1,4-benzoquinol + 2 ATP + 3 H2O + NAD+ => 2-Octaprenyl-3-methyl-5-hydroxy-6-methoxy-1,4-benzoquinol + 2 ADP + 3 H+ + NADH + 2 phosphate  (cytosol)

15. Chorismate pyruvate lyase (CHRPL), EC 4.1.3.40
   chorismate => 4-hydroxybenzoate + Pyruvate  (cytosol)
   Genes: 585397.9.4738_1.peg

16. Hydroxybenzoate octaprenyltransferase (HBZOPT), EC 2.5.1.39
   4-hydroxybenzoate + all-trans-Octaprenyl diphosphate => 3-Octaprenyl-4-hydroxybenzoate + Diphosphate  (cytosol)
   Genes: 585397.9.4739_4.peg

17. Octaprenyl-hydroxybenzoate decarboxylase (OPHBDC), EC 4.1.1.-
   3-Octaprenyl-4-hydroxybenzoate + H+ => 2-Octaprenylphenol + CO2  (cytosol)
   Genes: 585397.9.4534_6.peg

18. R04987 (NOPHMO), EC 1.14.13.-
   2-Octaprenylphenol + H+ + NADPH + O2 => 2-Octaprenyl-6-hydroxyphenol + H2O + NADP+  (cytosol)
   Genes: 585397.9.3367.peg

19. 2-Octaprenylphenol hydroxylase (anaerobic) (OPHHX3)
   2-Octaprenylphenol + 2 ATP + 3 H2O + NAD+ => 2-Octaprenyl-6-hydroxyphenol + 2 ADP + 3 H+ + NADH + 2 phosphate  (cytosol)

20. 2 succinyl 6 hydroxy 2 4 cyclohexadiene 1 carboxylate synthase (2S6HCC), EC 4.2.99.20, 2.2.1.9
   2-Oxoglutarate + H+ + Isochorismate <=> 2-Succinyl-6-hydroxy-2,4-cyclohexadiene-1-carboxylate + CO2 + Pyruvate  (cytosol)

21. O-succinylbenzoate-CoA synthase (SUCBZS), EC 4.2.1.-
   2-Succinyl-6-hydroxy-2,4-cyclohexadiene-1-carboxylate => H2O + o-Succinylbenzoate  (cytosol)
   Genes: 585397.9.2730.peg

22. o-succinylbenzoate-CoA ligase (SUCBZL), EC 6.2.1.26
   ATP + CoA + o-Succinylbenzoate => AMP + Diphosphate + O-Succinylbenzoyl-CoA  (cytosol)
   Genes: 585397.9.2729.peg

23. 1,4-dihydroxy-2-naphthoyl-CoA synthase (DHNAS)
   H+ + O-Succinylbenzoyl-CoA => 1,4-Dihydroxy-2-naphthoyl-CoA + H2O  (cytosol)
   Genes: ECED1_RS13840

24. 1,4-dihydroxy-2-naphthoyl-CoA hydrolase (NCOAH)
   1,4-Dihydroxy-2-naphthoyl-CoA + H2O => CoA + 1,4-Dihydroxy-2-naphthoate + H+  (cytosol)
   Genes: 585397.9.1902.peg

25. naphthoate synthase (NPHS), EC 4.1.3.36
   O-Succinylbenzoyl-CoA => CoA + 1,4-Dihydroxy-2-naphthoate  (cytosol)
   Genes: 585397.9.2731.peg

26. isochorismate synthase (ICHORS), EC 5.4.99.6
   chorismate <=> Isochorismate  (cytosol)
   Genes: 585397.9.2734.peg

27. 2-succinyl-5-enolpyruvyl-6-hydroxy-3-cyclohexene-1-carboxylic-acid synthase (SEPHCHS), EC 2.2.1.9
   2-Oxoglutarate + H+ + Isochorismate => 2-Succinyl-5-enolpyruvyl-6-hydroxy-3-cyclohexene-1-carboxylate + CO2  (cytosol)
   Genes: 585397.9.2733.peg

28. 2-succinyl-6-hydroxy-2,4-cyclohexadiene-1-carboxylate synthase (SHCHCS3), EC 4.2.99.20
   2-Succinyl-5-enolpyruvyl-6-hydroxy-3-cyclohexene-1-carboxylate => 2-Succinyl-6-hydroxy-2,4-cyclohexadiene-1-carboxylate + Pyruvate  (cytosol)
   Genes: 585397.9.2732.peg